Glycolysis / Gluconeogenesis in an organism or community that the file does not name
Subsystem of SRR9222082.asm1 (Gibbons-Lab/2021_microbiome_course_data), a genome-scale metabolic model of an organism or community that the file does not name. It holds 23 reactions and 24 genes.
The model file names no subsystems; reactions are grouped by the subsystem or pathway that their identifiers have in BiGG, VMH, KEGG or MetaCyc, so a group may be only a fragment of its pathway.

1. Enolase, EC 4.2.1.11
   D-Glycerate 2-phosphate ⇌ H2O + Phosphoenolpyruvate  (cytosol)
   Genes: k141_20_110

2. Pyruvate kinase, EC 2.7.1.40
   ADP + H+ + Phosphoenolpyruvate → ATP + Pyruvate  (cytosol)
   Genes: k141_45_126 or k141_45_230

3. L-lactate dehydrogenase, EC 1.1.1.27
   L-Lactate + Nicotinamide adenine dinucleotide ⇌ H+ + Nicotinamide adenine dinucleotide - reduced + Pyruvate  (cytosol)
   Genes: k141_28_5 or k141_47_159

4. Pyruvate dehydrogenase, EC 1.2.1.51, 1.2.4.1, 1.8.1.4, 2.3.1.12
   Coenzyme A + Nicotinamide adenine dinucleotide + Pyruvate → Acetyl-CoA + CO2 + Nicotinamide adenine dinucleotide - reduced  (cytosol)
   Genes: k141_47_54 or (k141_47_54 and k141_47_99)

5. Pyruvate-ferredoxin oxidoreductase, EC 1.2.7.1, 1.2.7.11
   Coenzyme A + 2 Oxidized ferredoxin + Pyruvate → Acetyl-CoA + CO2 + 2 Reduced ferredoxin + H+  (cytosol)
   Genes: k141_34_257 or (k141_34_115 and k141_34_117 and k141_34_257)

6. Phosphoenolpyruvate synthase, EC 2.7.9.2
   ATP + H2O + Pyruvate → AMP + 2 H+ + Phosphoenolpyruvate + Phosphate  (cytosol)
   Genes: k141_20_54

7. Glucose-1-phosphatase, EC 3.1.3.10
   D-Glucose 1-phosphate + H2O → D-Glucose + Phosphate  (cytosol)
   Genes: k141_14_73 or k141_45_499

8. Glucose 6 phosphate isomerase, EC 5.3.1.9
   Beta D glucose 6 phosphate ⇌ D-Fructose 6-phosphate  (cytosol)

9. Fructose 6-phosphate aldolase, EC 4.1.2
   D-Fructose 6-phosphate ⇌ Dihydroxyacetone + Glyceraldehyde 3-phosphate  (cytosol)
   Genes: k141_8_25

10. Fructose-bisphosphate aldolase, EC 4.1.2.13
   D-Fructose 1,6-bisphosphate ⇌ Dihydroxyacetone phosphate + Glyceraldehyde 3-phosphate  (cytosol)
   Genes: k141_33_8

11. Triose-phosphate isomerase, EC 5.3.1.1
   Dihydroxyacetone phosphate ⇌ Glyceraldehyde 3-phosphate  (cytosol)
   Genes: k141_20_112

12. Glyceraldehyde-3-phosphate dehydrogenase, EC 1.2.1.12, 1.2.1.59
   Glyceraldehyde 3-phosphate + Nicotinamide adenine dinucleotide + Phosphate ⇌ 3-Phospho-D-glyceroyl phosphate + H+ + Nicotinamide adenine dinucleotide - reduced  (cytosol)
   Genes: k141_20_113

13. Glyceraldehyde-3-phosphate dehydrogenase (NAD(P)+) (phosphorylating), EC 1.2.1.13, 1.2.1.59
   3-Phospho-D-glyceroyl phosphate + H+ + Nicotinamide adenine dinucleotide phosphate - reduced → Glyceraldehyde 3-phosphate + Nicotinamide adenine dinucleotide phosphate + Phosphate  (cytosol)
   Genes: k141_20_113

14. Phosphoglycerate kinase, EC 2.7.2.3
   3-Phospho-D-glycerate + ATP ⇌ 3-Phospho-D-glyceroyl phosphate + ADP  (cytosol)
   Genes: k141_20_112

15. Phosphofructokinase, EC 2.7.1.11
   ATP + D-Fructose 6-phosphate → ADP + D-Fructose 1,6-bisphosphate + H+  (cytosol)
   Genes: k141_29_139

16. Fructose-bisphosphatase, EC 3.1.3.11
   D-Fructose 1,6-bisphosphate + H2O → D-Fructose 6-phosphate + Phosphate  (cytosol)
   Genes: k141_14_73 or k141_34_332

17. Glucose-6-phosphate isomerase, EC 5.3.1.9
   D-Glucose 6-phosphate ⇌ D-Fructose 6-phosphate  (cytosol)

18. Glucose-6-phosphateisomerase,glycosome
   Alpha-D-glucose 6 phosphate ⇌ D-Fructose 6-phosphate  (cytosol)

19. Glucose-6-phosphate phosphatase, EC 3.1.3.58, 3.1.3.9
   D-Glucose 6-phosphate + H2O → D-Glucose + Phosphate  (cytosol)
   Genes: k141_41_14 or k141_45_499

20. Glycine-cleavage complex, EC 1.8.1.4
   Dihydrolipolprotein H2S2X + Nicotinamide adenine dinucleotide → H+ + Lipoylprotein S2X + Nicotinamide adenine dinucleotide - reduced  (cytosol)
   Genes: k141_47_54

21. Glucose-1-phosphate adenylyltransferase, EC 2.7.7.27
   ATP + D-Glucose 1-phosphate + H+ → ADPglucose + Diphosphate  (cytosol)
   Genes: k141_3_22

22. Phosphoglucomutase, EC 5.4.2.2, 5.4.2.5
   D-Glucose 1-phosphate ⇌ Alpha-D-glucose 6 phosphate  (cytosol)
   Genes: k141_3_23

23. Phosphoglycerate mutase, EC 5.4.2.1, 5.4.2.11, 5.4.2.12
   D-Glycerate 2-phosphate ⇌ 3-Phospho-D-glycerate  (cytosol)
   Genes: k141_20_111 or k141_45_546